Dioxin degradation in Rothia dentocariosa (strain ATCC 17931 / CDC X599 / XDIA)
Subsystem of Path2Models BMID000000140642, a genome-scale metabolic model of Rothia dentocariosa (strain ATCC 17931 / CDC X599 / XDIA). It holds 1 reaction.
The model assigns no subsystems; reactions are grouped by the KEGG pathway of their KEGG reaction, so a group may be only a fragment of its pathway. Arrows are two-way because the pipeline did not curate directions.

1. acetaldehyde:NAD+ oxidoreductase (CoA-acetylating) (MNXR353_i), EC 1.2.1.10
   H(+) + NADH(2-) + acetyl-CoA(4-) <-> CoA + acetaldehyde + NAD(+)  (intracellular)